Metabolic pathways - Mannheimia haemolytica USDA-ARS-USMARC-184 (part 2 of 6)
KEGG pathway mhat01100
Organism: Mannheimia haemolytica USDA-ARS-USMARC-184 (Prokaryotes > Bacteria > other Gammaproteobacteria > Mannheimia)
The steps and any description are KEGG's general ones. This genome's genes are matched to them by orthology.

[KDO2-lipid A biosynthesis, Raetz pathway, LpxL-LpxM type (module M00060, complete in this genome)]
(7) 2,3,2'3'-Tetrakis(3-hydroxytetradecanoyl)-D-glucosaminyl-1,6-beta-D-glucosamine 1,4'-bisphosphate <=> 3-Deoxy-D-manno-octulosonyl-lipid IV(A). 2,3,2'3'-Tetrakis(3-hydroxytetradecanoyl)-D-glucosaminyl-1,6-beta-D-glucosamine 1,4'-bisphosphate + CMP-3-deoxy-D-manno-octulosonate <=> 3-Deoxy-D-manno-octulosonyl-lipid IV(A) + CMP (R04658, EC 2.4.99.12). Catalysed by 3-deoxy-D-manno-octulosonic-acid transferase: waaA (B824_17800).
(8) 3-Deoxy-D-manno-octulosonyl-lipid IV(A) <=> KDO2-lipid IVA. 3-Deoxy-D-manno-octulosonyl-lipid IV(A) + CMP-3-deoxy-D-manno-octulosonate <=> KDO2-lipid IVA + CMP (R05074, EC 2.4.99.13). Catalysed by 3-deoxy-D-manno-octulosonic-acid transferase: waaA.
(9) KDO2-lipid IVA <=> Lauroyl-KDO2-lipid IV(A). Dodecanoyl-[acyl-carrier protein] + KDO2-lipid IVA <=> Lauroyl-KDO2-lipid IV(A) + Acyl-carrier protein (R05146, EC 2.3.1.241). Catalysed by Kdo2-lipid IVA lauroyltransferase/acyltransferase: B824_8360.
(10) Lauroyl-KDO2-lipid IV(A) <=> KDO2-lipid A. Tetradecanoyl-[acp] + Lauroyl-KDO2-lipid IV(A) <=> KDO2-lipid A + Acyl-carrier protein (R05075, EC 2.3.1.243). Catalysed by lauroyl-Kdo2-lipid IVA myristoyltransferase: msbB (B824_7110).

[Lysine biosynthesis, succinyl-DAP pathway, aspartate => lysine (module M00016, complete in this genome)]
(1) L-Aspartate <=> 4-Phospho-L-aspartate. ATP + L-Aspartate <=> ADP + 4-Phospho-L-aspartate (R00480, EC 2.7.2.4). Catalysed by aspartate kinase: lysC (B824_12490); bifunctional aspartokinase / homoserine dehydrogenase 1: thrA (B824_18390).
(2) 4-Phospho-L-aspartate <=> L-Aspartate 4-semialdehyde. L-Aspartate 4-semialdehyde + Orthophosphate + NADP+ <=> 4-Phospho-L-aspartate + NADPH + H+ (R02291, EC 1.2.1.11). Catalysed by aspartate-semialdehyde dehydrogenase: asd (B824_10770).
(3) L-Aspartate 4-semialdehyde <=> (2S,4S)-4-Hydroxy-2,3,4,5-tetrahydrodipicolinate. L-Aspartate 4-semialdehyde + Pyruvate <=> (2S,4S)-4-Hydroxy-2,3,4,5-tetrahydrodipicolinate + H2O (R10147, EC 4.3.3.7). Catalysed by 4-hydroxy-tetrahydrodipicolinate synthase: dapA (B824_8370).
(4) (2S,4S)-4-Hydroxy-2,3,4,5-tetrahydrodipicolinate <=> 2,3,4,5-Tetrahydrodipicolinate. 2,3,4,5-Tetrahydrodipicolinate + NAD+ + H2O <=> (2S,4S)-4-Hydroxy-2,3,4,5-tetrahydrodipicolinate + NADH + H+ (R04198, EC 1.17.1.8). Catalysed by 4-hydroxy-tetrahydrodipicolinate reductase: dapB (B824_13350). Alternatively: 2,3,4,5-Tetrahydrodipicolinate + NADP+ + H2O <=> (2S,4S)-4-Hydroxy-2,3,4,5-tetrahydrodipicolinate + NADPH + H+ (R04199, EC 1.17.1.8). Catalysed by 4-hydroxy-tetrahydrodipicolinate reductase: dapB.
(5) 2,3,4,5-Tetrahydrodipicolinate <=> N-Succinyl-2-L-amino-6-oxoheptanedioate. Succinyl-CoA + 2,3,4,5-Tetrahydrodipicolinate + H2O <=> CoA + N-Succinyl-2-L-amino-6-oxoheptanedioate (R04365, EC 2.3.1.117). Catalysed by 2,3,4,5-tetrahydropyridine-2,6-dicarboxylate N-succinyltransferase: dapD (B824_23960).
(6) N-Succinyl-2-L-amino-6-oxoheptanedioate <=> N-Succinyl-LL-2,6-diaminoheptanedioate. N-Succinyl-LL-2,6-diaminoheptanedioate + 2-Oxoglutarate <=> N-Succinyl-2-L-amino-6-oxoheptanedioate + L-Glutamate (R04475, EC 2.6.1.17). Catalysed by acetylornithine/N-succinyldiaminopimelate aminotransferase: B824_18010.
(7) N-Succinyl-LL-2,6-diaminoheptanedioate <=> LL-2,6-Diaminoheptanedioate. N-Succinyl-LL-2,6-diaminoheptanedioate + H2O <=> Succinate + LL-2,6-Diaminoheptanedioate (R02734, EC 3.5.1.18). Catalysed by succinyl-diaminopimelate desuccinylase: dapE (B824_5440).
(8) LL-2,6-Diaminoheptanedioate <=> meso-2,6-Diaminoheptanedioate (R02735, EC 5.1.1.7). Catalysed by diaminopimelate epimerase: dapF (B824_26115).
(9) meso-2,6-Diaminoheptanedioate <=> L-Lysine. meso-2,6-Diaminoheptanedioate <=> L-Lysine + CO2 (R00451, EC 4.1.1.20). Catalysed by diaminopimelate decarboxylase: lysA (B824_2630).

[Methionine biosynthesis, aspartate => homoserine => methionine (module M00017, complete in this genome)]
(1) L-Aspartate <=> 4-Phospho-L-aspartate. Reaction R00480 (lysC, thrA), as in step 1 of module M00016.
(2) 4-Phospho-L-aspartate <=> L-Aspartate 4-semialdehyde. Reaction R02291 (asd), as in step 2 of module M00016.
(3) L-Aspartate 4-semialdehyde <=> L-Homoserine. L-Homoserine + NAD+ <=> L-Aspartate 4-semialdehyde + NADH + H+ (R01773, EC 1.1.1.3). Catalysed by bifunctional aspartokinase / homoserine dehydrogenase 1: thrA. Alternatively: L-Homoserine + NADP+ <=> L-Aspartate 4-semialdehyde + NADPH + H+ (R01775, EC 1.1.1.3). Catalysed by bifunctional aspartokinase / homoserine dehydrogenase 1: thrA.
(4) L-Homoserine <=> O-Succinyl-L-homoserine. Succinyl-CoA + L-Homoserine <=> CoA + O-Succinyl-L-homoserine (R01777, EC 2.3.1.46). Catalysed by homoserine O-acetyltransferase/O-succinyltransferase: B824_15950.
(5) O-Succinyl-L-homoserine <=> L-Cystathionine. O-Succinyl-L-homoserine + L-Cysteine <=> L-Cystathionine + Succinate (R03260, EC 2.5.1.48). Catalysed by cystathionine gamma-synthase: B824_13360.
(6) From the product of step 3: L-Homoserine <=> O-Phospho-L-homoserine. ATP + L-Homoserine <=> ADP + O-Phospho-L-homoserine (R01771, EC 2.7.1.39). Catalysed by homoserine kinase: thrB (B824_18400).
(7) O-Phospho-L-homoserine <=> L-Cystathionine. Reaction R13363. No gene is listed for this step.
(8) L-Cystathionine <=> L-Homocysteine. L-Cystathionine + H2O <=> L-Homocysteine + Ammonia + Pyruvate (R01286, EC 4.4.1.13). Catalysed by cysteine-S-conjugate beta-lyase: metC (B824_8650).
(9) L-Homocysteine <=> L-Methionine. 5-Methyltetrahydrofolate + L-Homocysteine <=> Tetrahydrofolate + L-Methionine (R00946, EC 2.1.1.13). Catalysed by 5-methyltetrahydrofolate--homocysteine methyltransferase: metH (B824_6570). Alternatively: 5-Methyltetrahydropteroyltri-L-glutamate + L-Homocysteine <=> Tetrahydropteroyltri-L-glutamate + L-Methionine (R04405, EC 2.1.1.14). Catalysed by 5-methyltetrahydropteroyltriglutamate--homocysteine methyltransferase: B824_19840.

[Heme biosynthesis, plants and bacteria, glutamate => heme (module M00121, complete in this genome)]
(1) L-Glutamate <=> L-Glutamyl-tRNA(Glu). tRNA(Glu) + L-Glutamate + ATP <=> L-Glutamyl-tRNA(Glu) + Diphosphate + AMP (R05578, EC 6.1.1.17). Catalysed by glutamyl-tRNA synthetase: gltX (B824_5730).
(2) L-Glutamyl-tRNA(Glu) <=> (S)-4-Amino-5-oxopentanoate. L-Glutamyl-tRNA(Glu) + NADPH + H+ <=> (S)-4-Amino-5-oxopentanoate + tRNA(Glu) + NADP+ (R04109, EC 1.2.1.70). Catalysed by glutamyl-tRNA reductase: hemA (B824_9190).
(3) (S)-4-Amino-5-oxopentanoate <=> 5-Aminolevulinate. 5-Aminolevulinate <=> (S)-4-Amino-5-oxopentanoate (R02272, EC 5.4.3.8). Catalysed by glutamate-1-semialdehyde 2,1-aminomutase: hemL (B824_3540).
(4) 5-Aminolevulinate <=> Porphobilinogen. 2 5-Aminolevulinate <=> Porphobilinogen + 2 H2O (R00036, EC 4.2.1.24). Catalysed by porphobilinogen synthase: hemB (B824_5170).
(5) Porphobilinogen <=> Hydroxymethylbilane. 4 Porphobilinogen + H2O <=> Hydroxymethylbilane + 4 Ammonia (R00084, EC 2.5.1.61). Catalysed by hydroxymethylbilane synthase: hemC (B824_17590).
(6) Hydroxymethylbilane <=> Uroporphyrinogen III. Hydroxymethylbilane <=> Uroporphyrinogen III + H2O (R03165, EC 4.2.1.75). Catalysed by uroporphyrinogen-III synthase: B824_17600.
(7) Uroporphyrinogen III <=> Coproporphyrinogen III. Uroporphyrinogen III <=> Coproporphyrinogen III + 4 CO2 (R03197, EC 4.1.1.37). Catalysed by uroporphyrinogen decarboxylase: hemE (B824_6050).
(8) Coproporphyrinogen III <=> Protoporphyrinogen IX. Coproporphyrinogen III + 2 S-Adenosyl-L-methionine <=> Protoporphyrinogen IX + 2 CO2 + 2 L-Methionine + 2 5'-Deoxyadenosine (R06895, EC 1.3.98.3). Catalysed by oxygen-independent coproporphyrinogen III oxidase: hemN (B824_16700).
(9) Protoporphyrinogen IX <=> Protoporphyrin. Protoporphyrinogen IX + 3 Quinone <=> Protoporphyrin + 3 Hydroquinone (R09489, EC 1.3.5.3). Catalysed by menaquinone-dependent protoporphyrinogen oxidase: hemG (B824_2090).
(10) Protoporphyrin <=> Heme. Protoporphyrin + Fe2+ <=> Heme + 2 H+ (R00310, EC 4.98.1.1). Catalysed by protoporphyrin/coproporphyrin ferrochelatase: hemH (B824_22510).

[Pimeloyl-ACP biosynthesis, BioC-BioH pathway, malonyl-ACP => pimeloyl-ACP (module M00572, complete in this genome)]
(1) Malonyl-[acyl-carrier protein] <=> Malonyl-[acp] methyl ester. S-Adenosyl-L-methionine + Malonyl-[acyl-carrier protein] <=> S-Adenosyl-L-homocysteine + Malonyl-[acp] methyl ester (R09543, EC 2.1.1.197). Catalysed by malonyl-CoA O-methyltransferase: bioC (B824_15080).
(2) Malonyl-[acp] methyl ester <=> 3-Ketoglutaryl-[acp] methyl ester. Malonyl-[acp] methyl ester + Malonyl-[acyl-carrier protein] <=> 3-Ketoglutaryl-[acp] methyl ester + CO2 + Acyl-carrier protein (R10115, EC 2.3.1.179, 2.3.1.41). Catalysed by 3-oxoacyl-[acyl-carrier-protein] synthase I: fabB, B824_3240; 3-oxoacyl-[acyl-carrier-protein] synthase II: B824_3280.
(3) 3-Ketoglutaryl-[acp] methyl ester <=> 3-Hydroxyglutaryl-[acp] methyl ester. 3-Ketoglutaryl-[acp] methyl ester + NADPH + H+ <=> 3-Hydroxyglutaryl-[acp] methyl ester + NADP+ (R10116, EC 1.1.1.100). Catalysed by 3-oxoacyl-[acyl-carrier protein] reductase: fabG.
(4) 3-Hydroxyglutaryl-[acp] methyl ester <=> Enoylglutaryl-[acp] methyl ester. 3-Hydroxyglutaryl-[acp] methyl ester <=> Enoylglutaryl-[acp] methyl ester + H2O (R10117, EC 4.2.1.59). Catalysed by 3-hydroxyacyl-[acyl-carrier-protein] dehydratase: fabZ.
(5) Enoylglutaryl-[acp] methyl ester <=> Glutaryl-[acp] methyl ester. Enoylglutaryl-[acp] methyl ester + NADPH + H+ <=> Glutaryl-[acp] methyl ester + NADP+ (R10118, EC 1.3.1.10). Catalysed by enoyl-[acyl-carrier protein] reductase I: B824_11900.
(6) Glutaryl-[acp] methyl ester <=> 3-Ketopimeloyl-[acp] methyl ester. Glutaryl-[acp] methyl ester + Malonyl-[acyl-carrier protein] <=> 3-Ketopimeloyl-[acp] methyl ester + CO2 + Acyl-carrier protein (R10119, EC 2.3.1.179, 2.3.1.41). Catalysed by 3-oxoacyl-[acyl-carrier-protein] synthase I: fabB, B824_3240; 3-oxoacyl-[acyl-carrier-protein] synthase II: B824_3280.
(7) 3-Ketopimeloyl-[acp] methyl ester <=> 3-Hydroxypimeloyl-[acp] methyl ester. 3-Ketopimeloyl-[acp] methyl ester + NADPH + H+ <=> 3-Hydroxypimeloyl-[acp] methyl ester + NADP+ (R10120, EC 1.1.1.100). Catalysed by 3-oxoacyl-[acyl-carrier protein] reductase: fabG.
(8) 3-Hydroxypimeloyl-[acp] methyl ester <=> Enoylpimeloyl-[acp] methyl ester. 3-Hydroxypimeloyl-[acp] methyl ester <=> Enoylpimeloyl-[acp] methyl ester + H2O (R10121, EC 4.2.1.59). Catalysed by 3-hydroxyacyl-[acyl-carrier-protein] dehydratase: fabZ.
(9) Enoylpimeloyl-[acp] methyl ester <=> Pimeloyl-[acyl-carrier protein] methyl ester. Enoylpimeloyl-[acp] methyl ester + NADPH + H+ <=> Pimeloyl-[acyl-carrier protein] methyl ester + NADP+ (R10122, EC 1.3.1.10). Catalysed by enoyl-[acyl-carrier protein] reductase I: B824_11900.
(10) Pimeloyl-[acyl-carrier protein] methyl ester <=> Pimeloyl-[acyl-carrier protein]. Pimeloyl-[acyl-carrier protein] methyl ester + H2O <=> Pimeloyl-[acyl-carrier protein] + Methanol (R09725, EC 3.1.1.85). Catalysed by pimeloyl-[acyl-carrier protein] methyl ester esterase: B824_15090.

[Menaquinone biosynthesis, chorismate (+ polyprenyl-PP) => menaquinol (module M00116, complete in this genome)]
(1) Chorismate <=> Isochorismate (R01717, EC 5.4.4.2). Catalysed by menaquinone-specific isochorismate synthase: B824_18290.
(2) Isochorismate <=> 2-Succinyl-5-enolpyruvyl-6-hydroxy-3-cyclohexene-1-carboxylate. Isochorismate + 2-Oxoglutarate <=> 2-Succinyl-5-enolpyruvyl-6-hydroxy-3-cyclohexene-1-carboxylate + CO2 (R08165, EC 2.2.1.9). Catalysed by 2-succinyl-5-enolpyruvyl-6-hydroxy-3-cyclohexene-1-carboxylate synthase: menD (B824_23760).
(3) 2-Succinyl-5-enolpyruvyl-6-hydroxy-3-cyclohexene-1-carboxylate <=> (1R,6R)-6-Hydroxy-2-succinylcyclohexa-2,4-diene-1-carboxylate. 2-Succinyl-5-enolpyruvyl-6-hydroxy-3-cyclohexene-1-carboxylate <=> (1R,6R)-6-Hydroxy-2-succinylcyclohexa-2,4-diene-1-carboxylate + Pyruvate (R08166, EC 4.2.99.20). Catalysed by 2-succinyl-6-hydroxy-2,4-cyclohexadiene-1-carboxylate synthase: menH (B824_23770).
(4) (1R,6R)-6-Hydroxy-2-succinylcyclohexa-2,4-diene-1-carboxylate <=> 2-Succinylbenzoate. 2-Succinylbenzoate + H2O <=> (1R,6R)-6-Hydroxy-2-succinylcyclohexa-2,4-diene-1-carboxylate (R04031, EC 4.2.1.113). Catalysed by o-succinylbenzoate synthase: menC (B824_8480).
(5) 2-Succinylbenzoate <=> 2-Succinylbenzoyl-CoA. ATP + 2-Succinylbenzoate + CoA <=> AMP + Diphosphate + 2-Succinylbenzoyl-CoA (R04030, EC 6.2.1.26). Catalysed by o-succinylbenzoate---CoA ligase: menE (B824_10980).
(6) 2-Succinylbenzoyl-CoA <=> 1,4-Dihydroxy-2-naphthoyl-CoA. 2-Succinylbenzoyl-CoA <=> 1,4-Dihydroxy-2-naphthoyl-CoA + H2O (R07263, EC 4.1.3.36). Catalysed by naphthoate synthase: menB (B824_5680).
(7) 1,4-Dihydroxy-2-naphthoyl-CoA <=> 1,4-Dihydroxy-2-naphthoate. 1,4-Dihydroxy-2-naphthoyl-CoA + H2O <=> 1,4-Dihydroxy-2-naphthoate + CoA (R07262, EC 3.1.2.28). Catalysed by 1,4-dihydroxy-2-naphthoyl-CoA hydrolase: B824_3050.
(8) 1,4-Dihydroxy-2-naphthoate + all-trans-Polyprenyl diphosphate <=> Demethylmenaquinol. all-trans-Polyprenyl diphosphate + 1,4-Dihydroxy-2-naphthoate <=> Demethylmenaquinol + Diphosphate + CO2 (R10757, EC 2.5.1.74). Catalysed by 1,4-dihydroxy-2-naphthoate polyprenyltransferase: B824_22330.
(9) Demethylmenaquinol <=> Menaquinol. Demethylmenaquinol + S-Adenosyl-L-methionine <=> Menaquinol + S-Adenosyl-L-homocysteine (R09736, EC 2.1.1.163). Catalysed by demethylmenaquinone methyltransferase / 2-methoxy-6-polyprenyl-1,4-benzoquinol methylase: ubiE (B824_5250).

[Ubiquinone biosynthesis, prokaryotes, chorismate (+ polyprenyl-PP) => ubiquinol (module M00117, complete in this genome)]
(1) Chorismate <=> 4-Hydroxybenzoate. 4-Hydroxybenzoate + Pyruvate <=> Chorismate (R01302, EC 4.1.3.40). Catalysed by chorismate lyase: B824_1670.
(2) 4-Hydroxybenzoate + all-trans-Polyprenyl diphosphate <=> 4-Hydroxy-3-polyprenylbenzoate. all-trans-Polyprenyl diphosphate + 4-Hydroxybenzoate <=> 4-Hydroxy-3-polyprenylbenzoate + Diphosphate (R05000, EC 2.5.1.39). Catalysed by 4-hydroxybenzoate polyprenyltransferase: ubiA (B824_16140).
(3) 4-Hydroxy-3-polyprenylbenzoate <=> 2-Polyprenylphenol. 2-Polyprenylphenol + CO2 <=> 4-Hydroxy-3-polyprenylbenzoate (R04985, EC 4.1.1.98). Catalysed by 4-hydroxy-3-polyprenylbenzoate decarboxylase: ubiD (B824_5960); flavin prenyltransferase: B824_14190.
(4) 2-Polyprenylphenol <=> 2-Polyprenyl-6-hydroxyphenol. 2-Polyprenylphenol + NADPH + H+ + Oxygen <=> 2-Polyprenyl-6-hydroxyphenol + NADP+ + H2O (R08768, EC 1.14.13.240). Catalysed by 2-polyprenylphenol 6-hydroxylase: B824_19510.
(5) 2-Polyprenyl-6-hydroxyphenol <=> 2-Polyprenyl-6-methoxyphenol. 2-Polyprenyl-6-hydroxyphenol + S-Adenosyl-L-methionine <=> 2-Polyprenyl-6-methoxyphenol + S-Adenosyl-L-homocysteine (R08769, EC 2.1.1.222). Catalysed by 2-polyprenyl-6-hydroxyphenyl methylase / 3-demethylubiquinone-9 3-methyltransferase: ubiG (B824_7810).
(6) 2-Polyprenyl-6-methoxyphenol <=> 2-Methoxy-6-all-trans-polyprenyl-1,4-benzoquinol. 2-Polyprenyl-6-methoxyphenol + Oxygen <=> 2-Methoxy-6-all-trans-polyprenyl-1,4-benzoquinol + H2O (R12658, EC 1.14.13.-). Catalysed by 2-octaprenyl-6-methoxyphenol hydroxylase: ubiH (B824_7960).
(7) 2-Methoxy-6-all-trans-polyprenyl-1,4-benzoquinol <=> 5-Methoxy-2-methyl-3-(all-trans-polyprenyl)benzene-1,4-diol. S-Adenosyl-L-methionine + 2-Methoxy-6-all-trans-polyprenyl-1,4-benzoquinol <=> S-Adenosyl-L-homocysteine + 5-Methoxy-2-methyl-3-(all-trans-polyprenyl)benzene-1,4-diol (R09737, EC 2.1.1.201). Catalysed by demethylmenaquinone methyltransferase / 2-methoxy-6-polyprenyl-1,4-benzoquinol methylase: ubiE.
(8) 5-Methoxy-2-methyl-3-(all-trans-polyprenyl)benzene-1,4-diol <=> 3-Demethylubiquinol. 5-Methoxy-2-methyl-3-(all-trans-polyprenyl)benzene-1,4-diol + Reduced acceptor + Oxygen <=> 3-Demethylubiquinol + Acceptor + H2O (R12067, EC 1.14.99.60). Catalysed by 3-demethoxyubiquinol 3-hydroxylase: ubiF (B824_23920).
(9) 3-Demethylubiquinol <=> Ubiquinol. S-Adenosyl-L-methionine + 3-Demethylubiquinol <=> S-Adenosyl-L-homocysteine + Ubiquinol (R12657, EC 2.1.1.64). Catalysed by 2-polyprenyl-6-hydroxyphenyl methylase / 3-demethylubiquinone-9 3-methyltransferase: ubiG.

[Deoxyribonucleotide biosynthesis, ADP/GDP/CDP/UDP => dATP/dGTP/dCTP/dUTP (module M00053, complete in this genome)]
(1) ADP <=> dADP. dADP + Thioredoxin disulfide + H2O <=> Thioredoxin + ADP (R02017, EC 1.17.4.1). Catalysed by ribonucleoside-diphosphate reductase alpha chain: nrdA (B824_12750), B824_21580; ribonucleoside-diphosphate reductase beta chain: nrdB (B824_12760), B824_21570.
(2) dADP <=> dATP. ATP + dADP <=> ADP + dATP (R01137, EC 2.7.4.6). Catalysed by nucleoside-diphosphate kinase: ndk (B824_8460).
(3) New starting compound: GDP <=> dGDP. dGDP + Thioredoxin disulfide + H2O <=> GDP + Thioredoxin (R02019, EC 1.17.4.1). Catalysed by ribonucleoside-diphosphate reductase alpha chain: nrdA, B824_21580; ribonucleoside-diphosphate reductase beta chain: nrdB, B824_21570.
(4) dGDP <=> dGTP. ATP + dGDP <=> ADP + dGTP (R01857, EC 2.7.4.6). Catalysed by nucleoside-diphosphate kinase: ndk.
(5) New starting compound: CDP <=> dCDP. dCDP + Thioredoxin disulfide + H2O <=> Thioredoxin + CDP (R02024, EC 1.17.4.1). Catalysed by ribonucleoside-diphosphate reductase alpha chain: nrdA, B824_21580; ribonucleoside-diphosphate reductase beta chain: nrdB, B824_21570.
(6) dCDP <=> dCTP. ATP + dCDP <=> ADP + dCTP (R02326, EC 2.7.4.6). Catalysed by nucleoside-diphosphate kinase: ndk.
(7) New starting compound: UDP <=> dUDP. dUDP + Thioredoxin disulfide + H2O <=> Thioredoxin + UDP (R02018, EC 1.17.4.1). Catalysed by ribonucleoside-diphosphate reductase alpha chain: nrdA, B824_21580; ribonucleoside-diphosphate reductase beta chain: nrdB, B824_21570.
(8) dUDP <=> dUTP. ATP + dUDP <=> ADP + dUTP (R02331, EC 2.7.4.6). Catalysed by nucleoside-diphosphate kinase: ndk.

[Gluconeogenesis, oxaloacetate => fructose-6P (module M00003, complete in this genome)]
(1) Oxaloacetate <=> Phosphoenolpyruvate. ATP + Oxaloacetate <=> ADP + Phosphoenolpyruvate + CO2 (R00341, EC 4.1.1.49). Catalysed by phosphoenolpyruvate carboxykinase (ATP): pckA (B824_10550).
(2) Phosphoenolpyruvate <=> 2-Phospho-D-glycerate. 2-Phospho-D-glycerate <=> Phosphoenolpyruvate + H2O (R00658, EC 4.2.1.11). Catalysed by enolase 1/2/3: eno (B824_8000).
(3) 2-Phospho-D-glycerate <=> 3-Phospho-D-glycerate (R01518, EC 5.4.2.11). Catalysed by 2,3-bisphosphoglycerate-dependent phosphoglycerate mutase: B824_16260.
(4) 3-Phospho-D-glycerate <=> 3-Phospho-D-glyceroyl phosphate. ATP + 3-Phospho-D-glycerate <=> ADP + 3-Phospho-D-glyceroyl phosphate (R01512, EC 2.7.2.3). Catalysed by phosphoglycerate kinase: pgk (B824_18570).
(5) 3-Phospho-D-glyceroyl phosphate <=> D-Glyceraldehyde 3-phosphate. D-Glyceraldehyde 3-phosphate + Orthophosphate + NAD+ <=> 3-Phospho-D-glyceroyl phosphate + NADH + H+ (R01061, EC 1.2.1.12). Catalysed by glyceraldehyde 3-phosphate dehydrogenase (phosphorylating): gap (B824_11850).
(6) D-Glyceraldehyde 3-phosphate <=> Glycerone phosphate (R01015, EC 5.3.1.1). Catalysed by triosephosphate isomerase (TIM): tpiA (B824_4970).
(7) Glycerone phosphate + D-Glyceraldehyde 3-phosphate <=> D-Fructose 1,6-bisphosphate. D-Fructose 1,6-bisphosphate <=> Glycerone phosphate + D-Glyceraldehyde 3-phosphate (R01068, EC 4.1.2.13). Catalysed by fructose-bisphosphate aldolase, class II: fbaA (B824_18560).
(8) D-Fructose 1,6-bisphosphate <=> D-Fructose 6-phosphate. D-Fructose 1,6-bisphosphate + H2O <=> D-Fructose 6-phosphate + Orthophosphate (R00762, EC 3.1.3.11). Catalysed by fructose-1,6-bisphosphatase II: glpX (B824_13490); fructose-1,6-bisphosphatase I: fbp (B824_22700).

[PreQ1 biosynthesis, GTP => 7-Aminomethyl-7-deazaguanine (module M00988, complete in this genome)]
(1) GTP <=> Formamidopyrimidine nucleoside triphosphate. Reaction R00428 (folE), as in step 1 of module M00126.
(2) Formamidopyrimidine nucleoside triphosphate <=> 2,5-Diaminopyrimidine nucleoside triphosphate. Reaction R05046 (folE), as in step 2 of module M00126.
(3) 2,5-Diaminopyrimidine nucleoside triphosphate <=> 2,5-Diamino-6-(5'-triphosphoryl-3',4'-trihydroxy-2'-oxopentyl)-amino-4-oxopyrimidine. Reaction R05048 (folE), as in step 3 of module M00126.
(4) 2,5-Diamino-6-(5'-triphosphoryl-3',4'-trihydroxy-2'-oxopentyl)-amino-4-oxopyrimidine <=> 7,8-Dihydroneopterin 3'-triphosphate. Reaction R04639 (folE), as in step 4 of module M00126.
(5) 7,8-Dihydroneopterin 3'-triphosphate <=> 6-Carboxy-5,6,7,8-tetrahydropterin. 7,8-Dihydroneopterin 3'-triphosphate + H2O <=> 6-Carboxy-5,6,7,8-tetrahydropterin + Acetaldehyde + Triphosphate (R09959, EC 4.1.2.50). Catalysed by 6-pyruvoyltetrahydropterin/6-carboxytetrahydropterin synthase: queD (B824_18320).
(6) 6-Carboxy-5,6,7,8-tetrahydropterin <=> 7-Carboxy-7-carbaguanine. 6-Carboxy-5,6,7,8-tetrahydropterin <=> 7-Carboxy-7-carbaguanine + Ammonia (R10002, EC 4.3.99.3). Catalysed by 7-carboxy-7-deazaguanine synthase: B824_18310.
(7) 7-Carboxy-7-carbaguanine <=> 7-Cyano-7-carbaguanine. 2 ATP + Ammonia + 7-Carboxy-7-carbaguanine <=> 2 AMP + 2 Diphosphate + 7-Cyano-7-carbaguanine (R09978, EC 6.3.4.20). Catalysed by 7-cyano-7-deazaguanine synthase: queC (B824_18330).
(8) 7-Cyano-7-carbaguanine <=> 7-Aminomethyl-7-carbaguanine. 7-Aminomethyl-7-carbaguanine + 2 NADP+ <=> 7-Cyano-7-carbaguanine + 2 NADPH + 2 H+ (R07605, EC 1.7.1.13). Catalysed by 7-cyano-7-deazaguanine reductase: queF (B824_9870).

[Shikimate pathway, phosphoenolpyruvate + erythrose-4P => chorismate (module M00022, complete in this genome)]
(1) Phosphoenolpyruvate + D-Erythrose 4-phosphate <=> 2-Dehydro-3-deoxy-D-arabino-heptonate 7-phosphate. Phosphoenolpyruvate + D-Erythrose 4-phosphate + H2O <=> 2-Dehydro-3-deoxy-D-arabino-heptonate 7-phosphate + Orthophosphate (R01826, EC 2.5.1.54). Catalysed by 3-deoxy-7-phosphoheptulonate synthase: aroG (B824_13580), B824_18900.
(2) 2-Dehydro-3-deoxy-D-arabino-heptonate 7-phosphate <=> 3-Dehydroquinate. 2-Dehydro-3-deoxy-D-arabino-heptonate 7-phosphate <=> 3-Dehydroquinate + Orthophosphate (R03083, EC 4.2.3.4). Catalysed by 3-dehydroquinate synthase: aroB (B824_18600).
(3) 3-Dehydroquinate <=> 3-Dehydroshikimate. 3-Dehydroquinate <=> 3-Dehydroshikimate + H2O (R03084, EC 4.2.1.10). Catalysed by 3-dehydroquinate dehydratase II: aroQ (B824_23980).
(4) 3-Dehydroshikimate <=> Shikimate. Shikimate + NADP+ <=> 3-Dehydroshikimate + NADPH + H+ (R02413, EC 1.1.1.25). Catalysed by shikimate dehydrogenase: aroE (B824_20140).
(5) Shikimate <=> Shikimate 3-phosphate. ATP + Shikimate <=> ADP + Shikimate 3-phosphate (R02412, EC 2.7.1.71). Catalysed by shikimate kinase: aroK (B824_18610).
(6) Shikimate 3-phosphate <=> 5-O-(1-Carboxyvinyl)-3-phosphoshikimate. Phosphoenolpyruvate + Shikimate 3-phosphate <=> Orthophosphate + 5-O-(1-Carboxyvinyl)-3-phosphoshikimate (R03460, EC 2.5.1.19). Catalysed by 3-phosphoshikimate 1-carboxyvinyltransferase: aroA (B824_14610).
(7) 5-O-(1-Carboxyvinyl)-3-phosphoshikimate <=> Chorismate. 5-O-(1-Carboxyvinyl)-3-phosphoshikimate <=> Chorismate + Orthophosphate (R01714, EC 4.2.3.5). Catalysed by chorismate synthase: aroC (B824_10960).

[UDP-MurNAc biosynthesis, Fru-6P => UDP-MurNAc (module M00995, complete in this genome)]
(1) D-Fructose 6-phosphate <=> D-Glucosamine 6-phosphate. L-Glutamine + D-Fructose 6-phosphate <=> L-Glutamate + D-Glucosamine 6-phosphate (R00768, EC 2.6.1.16). Catalysed by glutamine---fructose-6-phosphate transaminase (isomerizing): glmS (B824_24530).
(2) D-Glucosamine 6-phosphate <=> alpha-D-Glucosamine 1-phosphate. alpha-D-Glucosamine 1-phosphate <=> D-Glucosamine 6-phosphate (R02060, EC 5.4.2.10). Catalysed by phosphoglucosamine mutase: glmM (B824_22260).
(3) alpha-D-Glucosamine 1-phosphate <=> N-Acetyl-alpha-D-glucosamine 1-phosphate. Acetyl-CoA + alpha-D-Glucosamine 1-phosphate <=> CoA + N-Acetyl-alpha-D-glucosamine 1-phosphate (R05332, EC 2.3.1.157). Catalysed by bifunctional UDP-N-acetylglucosamine pyrophosphorylase / glucosamine-1-phosphate N-acetyltransferase: glmU (B824_14680).
(4) N-Acetyl-alpha-D-glucosamine 1-phosphate <=> UDP-N-acetyl-alpha-D-glucosamine. UTP + N-Acetyl-alpha-D-glucosamine 1-phosphate <=> Diphosphate + UDP-N-acetyl-alpha-D-glucosamine (R00416, EC 2.7.7.23). Catalysed by bifunctional UDP-N-acetylglucosamine pyrophosphorylase / glucosamine-1-phosphate N-acetyltransferase: glmU.
(5) UDP-N-acetyl-alpha-D-glucosamine <=> UDP-N-acetyl-3-(1-carboxyvinyl)-D-glucosamine. Phosphoenolpyruvate + UDP-N-acetyl-alpha-D-glucosamine <=> UDP-N-acetyl-3-(1-carboxyvinyl)-D-glucosamine + Orthophosphate (R00660, EC 2.5.1.7). Catalysed by UDP-N-acetylglucosamine 1-carboxyvinyltransferase: murA (B824_21010).
(6) UDP-N-acetyl-3-(1-carboxyvinyl)-D-glucosamine <=> UDP-N-acetylmuramate. UDP-N-acetylmuramate + NAD+ <=> UDP-N-acetyl-3-(1-carboxyvinyl)-D-glucosamine + NADH + H+ (R03191, EC 1.3.1.98). Catalysed by UDP-N-acetylmuramate dehydrogenase: murB (B824_23500). Alternatively: UDP-N-acetylmuramate + NADP+ <=> UDP-N-acetyl-3-(1-carboxyvinyl)-D-glucosamine + NADPH + H+ (R03192, EC 1.3.1.98). Catalysed by UDP-N-acetylmuramate dehydrogenase: murB.

[Tryptophan biosynthesis, chorismate => tryptophan (module M00023, complete in this genome)]
(1) Chorismate <=> Anthranilate. Chorismate + Ammonia <=> Anthranilate + Pyruvate + H2O (R00985, EC 4.1.3.27). Catalysed by anthranilate synthase component I: trpE (B824_6830); anthranilate synthase component II: B824_6820. Alternatively: Chorismate + L-Glutamine <=> Anthranilate + Pyruvate + L-Glutamate (R00986, EC 4.1.3.27). Catalysed by anthranilate synthase component I: trpE; anthranilate synthase component II: B824_6820.
(2) Anthranilate <=> N-(5-Phospho-D-ribosyl)anthranilate. N-(5-Phospho-D-ribosyl)anthranilate + Diphosphate <=> Anthranilate + 5-Phospho-alpha-D-ribose 1-diphosphate (R01073, EC 2.4.2.18). Catalysed by anthranilate phosphoribosyltransferase: trpD (B824_6800).
(3) N-(5-Phospho-D-ribosyl)anthranilate <=> 1-(2-Carboxyphenylamino)-1-deoxy-D-ribulose 5-phosphate (R03509, EC 5.3.1.24). Catalysed by indole-3-glycerol phosphate synthase / phosphoribosylanthranilate isomerase: B824_10430.
(4) 1-(2-Carboxyphenylamino)-1-deoxy-D-ribulose 5-phosphate <=> Indoleglycerol phosphate. 1-(2-Carboxyphenylamino)-1-deoxy-D-ribulose 5-phosphate <=> Indoleglycerol phosphate + CO2 + H2O (R03508, EC 4.1.1.48). Catalysed by indole-3-glycerol phosphate synthase / phosphoribosylanthranilate isomerase: B824_10430.
(5) Indoleglycerol phosphate <=> L-Tryptophan. L-Serine + Indoleglycerol phosphate <=> L-Tryptophan + D-Glyceraldehyde 3-phosphate + H2O (R02722, EC 4.2.1.20). Catalysed by tryptophan synthase alpha chain: trpA (B824_15880); tryptophan synthase beta chain: trpB (B824_15890).

[Pyrimidine deoxyribonucleotide biosynthesis, UDP => dTTP (module M00938, complete in this genome)]
(1) UDP <=> dUDP. Reaction R02018 (nrdA, B824_21580, nrdB, B824_21570), as in step 7 of module M00053.
(2) dUDP <=> dUTP. Reaction R02331 (ndk), as in step 8 of module M00053.
(3) dUTP <=> dUMP. dUTP + H2O <=> dUMP + Diphosphate (R02100, EC 3.6.1.23). Catalysed by dUTP diphosphatase: dut (B824_23460).
(4) dUMP <=> dTMP. dUMP + 5,10-Methylenetetrahydrofolate <=> Dihydrofolate + dTMP (R02101, EC 2.1.1.45). Catalysed by thymidylate synthase: B824_4210.
(5) dTMP <=> dTDP. ATP + dTMP <=> ADP + dTDP (R02094, EC 2.7.4.9). Catalysed by dTMP kinase: tmk (B824_3720).
(6) dTDP <=> dTTP. ATP + dTDP <=> ADP + dTTP (R02093, EC 2.7.4.6). Catalysed by nucleoside-diphosphate kinase: ndk.

[Ornithine biosynthesis, glutamate => ornithine (module M00028, complete in this genome)]
(1) L-Glutamate <=> N-Acetyl-L-glutamate. Acetyl-CoA + L-Glutamate <=> CoA + N-Acetyl-L-glutamate (R00259, EC 2.3.1.1). Catalysed by amino-acid N-acetyltransferase: argA (B824_13450).
(2) N-Acetyl-L-glutamate <=> N-Acetyl-L-glutamate 5-phosphate. ATP + N-Acetyl-L-glutamate <=> ADP + N-Acetyl-L-glutamate 5-phosphate (R02649, EC 2.7.2.8). Catalysed by acetylglutamate kinase: argB (B824_18020).
(3) N-Acetyl-L-glutamate 5-phosphate <=> N-Acetyl-L-glutamate 5-semialdehyde. N-Acetyl-L-glutamate 5-semialdehyde + Orthophosphate + NADP+ <=> N-Acetyl-L-glutamate 5-phosphate + NADPH + H+ (R03443, EC 1.2.1.38). Catalysed by N-acetyl-gamma-glutamyl-phosphate reductase: argC (B824_18030).
(4) N-Acetyl-L-glutamate 5-semialdehyde <=> N-Acetylornithine. N-Acetylornithine + 2-Oxoglutarate <=> N-Acetyl-L-glutamate 5-semialdehyde + L-Glutamate (R02283, EC 2.6.1.11). Catalysed by acetylornithine/N-succinyldiaminopimelate aminotransferase: B824_18010.
(5) N-Acetylornithine <=> L-Ornithine. N-Acetylornithine + H2O <=> Acetate + L-Ornithine (R00669, EC 3.5.1.16). Catalysed by acetylornithine deacetylase: argE (B824_6180).

[Guanine ribonucleotide biosynthesis, IMP => GDP,GTP (module M00050, complete in this genome)]
(1) IMP <=> Xanthosine 5'-phosphate. IMP + NAD+ + H2O <=> Xanthosine 5'-phosphate + NADH + H+ (R01130, EC 1.1.1.205). Catalysed by IMP dehydrogenase: guaB (B824_12050).
(2) Xanthosine 5'-phosphate <=> GMP. ATP + Xanthosine 5'-phosphate + Ammonia <=> AMP + Diphosphate + GMP (R01230, EC 6.3.5.2). Catalysed by GMP synthase (glutamine-hydrolysing): guaA (B824_12070). Alternatively: ATP + Xanthosine 5'-phosphate + L-Glutamine + H2O <=> AMP + Diphosphate + GMP + L-Glutamate (R01231, EC 6.3.5.2). Catalysed by GMP synthase (glutamine-hydrolysing): guaA.
(3) GMP <=> GDP. ATP + GMP <=> ADP + GDP (R00332, EC 2.7.4.8). Catalysed by guanylate kinase: gmk (B824_7270).
(4) GDP <=> GTP. ATP + GDP <=> ADP + GTP (R00330, EC 2.7.4.6). Catalysed by nucleoside-diphosphate kinase: ndk.

[Pyrimidine ribonucleotide biosynthesis, UMP => UDP/UTP,CDP/CTP (module M00052, complete in this genome)]
(1) UMP <=> UDP. ATP + UMP <=> ADP + UDP (R00158, EC 2.7.4.22). Catalysed by uridylate kinase: pyrH (B824_16280).
(2) UDP <=> UTP. ATP + UDP <=> ADP + UTP (R00156, EC 2.7.4.6). Catalysed by nucleoside-diphosphate kinase: ndk.
(3) UTP <=> CTP. ATP + UTP + Ammonia <=> ADP + Orthophosphate + CTP (R00571, EC 6.3.4.2). Catalysed by CTP synthase: pyrG (B824_6400). Alternatively: ATP + UTP + L-Glutamine + H2O <=> ADP + Orthophosphate + CTP + L-Glutamate (R00573, EC 6.3.4.2). Catalysed by CTP synthase: pyrG.
(4) CTP <=> CDP. ATP + CDP <=> ADP + CTP (R00570, EC 2.7.4.6). Catalysed by nucleoside-diphosphate kinase: ndk.

[ADP-LDmanHep biosynthesis, sedoheptulose-7P => ADP-LDmanHep (module M00064, complete in this genome)]
(1) Sedoheptulose 7-phosphate <=> D-glycero-beta-D-manno-Heptose 7-phosphate (R05645, EC 5.3.1.28). Catalysed by D-sedoheptulose 7-phosphate isomerase: gmhA (B824_11760).
(2) D-glycero-beta-D-manno-Heptose 7-phosphate <=> D-glycero-beta-D-manno-Heptose 1,7-bisphosphate. ATP + D-glycero-beta-D-manno-Heptose 7-phosphate <=> ADP + D-glycero-beta-D-manno-Heptose 1,7-bisphosphate (R05646, EC 2.7.1.167). Catalysed by D-beta-D-heptose 7-phosphate kinase / D-beta-D-heptose 1-phosphate adenosyltransferase: hldE (B824_9170).
(3) D-glycero-beta-D-manno-Heptose 1,7-bisphosphate <=> D-glycero-beta-D-manno-Heptose 1-phosphate. D-glycero-beta-D-manno-Heptose 1,7-bisphosphate + H2O <=> D-glycero-beta-D-manno-Heptose 1-phosphate + Orthophosphate (R05647, EC 3.1.3.82). Catalysed by D-glycero-D-manno-heptose 1,7-bisphosphate phosphatase: gmhB (B824_9860).
(4) D-glycero-beta-D-manno-Heptose 1-phosphate <=> ADP-D-glycero-beta-D-manno-heptose. ATP + D-glycero-beta-D-manno-Heptose 1-phosphate <=> Diphosphate + ADP-D-glycero-beta-D-manno-heptose (R05644, EC 2.7.7.70). Catalysed by D-beta-D-heptose 7-phosphate kinase / D-beta-D-heptose 1-phosphate adenosyltransferase: hldE.
(5) ADP-D-glycero-beta-D-manno-heptose <=> ADP-L-glycero-beta-D-manno-heptose (R05176, EC 5.1.3.20). Catalysed by ADP-L-glycero-D-manno-heptose 6-epimerase: rfaD (B824_3120).
